1262872.0 (lanl/friendlyNets): Peptidoglycan biosynthesis
Organism: Dorea sp. CAG:105
7 reactions and 5 genes.
The model file names no subsystems; reactions are grouped by the subsystem or pathway that their identifiers have in BiGG, VMH, KEGG or MetaCyc, so a group may be only a fragment of its pathway.

reaction | equation | compartment | EC | gene rule | PMID
UDP-N-acetylmuramoyl-L-alanyl-D-glutamyl-L-lysine:alanyl-D-alanine | Ala-Ala + UDP-N-acetylmuramoyl-L-alanyl-gamma-D-glutamyl-L-lysine + ATP -> ADP + Phosphate + H+ + UDPMurAc(oyl-L-Ala-D-gamma-Glu-L-Lys-D-Ala-D-Ala) | cytosol | 6.3.2.10 | CCX75002.1 | -
UDPMurAc(oyl-L-Ala-D-gamma-Glu-L-Lys-D-Ala-D-Ala):undecaprenyl-phosphate phospho-N-acetylmuramoyl-pentapeptide-transferase | Undecaprenylphosphate + UDPMurAc(oyl-L-Ala-D-gamma-Glu-L-Lys-D-Ala-D-Ala) <-> MurAc(oyl-L-Ala-D-gamma-Glu-L-Lys-D-Ala-D-Ala)-diphospho- undecaprenol + UMP | cytosol | 2.7.8.13 | CCX74709.1 | -
UDP-N-acetylmuramoyl-L-alanyl-gamma-D-glutamyl-meso-2,6-diaminopimeloyl-D-alanyl-D-alanine:undecaprenyl-phosphate phospho-N-acetylmuramoyl-pentapeptide-transferase | UDP-N-acetylmuramoyl-L-alanyl-D-glutamyl-6-carboxy-L-lysyl-D-alanyl- D-alanine + Undecaprenylphosphate <-> UMP + Undecaprenyl-diphospho-N-acetylmuramoyl-L-alanyl-D-glutamyl-meso-2-6-diaminopimeloyl-D-alanyl-D-alanine | cytosol | 2.7.8.13 | CCX74709.1 | -
UDP-N-acetyl-D-glucosamine:undecaprenyl-diphospho-N-acetylmuramoyl-L-alanyl-gamma-D-glutamyl-meso-2,6-diaminopimeloyl-D-alanyl-D-alanine 4-beta-N-acetylglucosaminlytransferase | UDP-N-acetylglucosamine + Undecaprenyl-diphospho-N-acetylmuramoyl-L-alanyl-D-glutamyl-meso-2-6-diaminopimeloyl-D-alanyl-D-alanine <-> UDP + Undecaprenyl-diphospho-N-acetylmuramoyl--N-acetylglucosamine-L-ala-D-glu-meso-2-6-diaminopimeloyl-D-ala-D-ala | cytosol | 2.4.1.227 | CCX75987.1 | -
UDP-N-acetyl-D-glucosamine:N-acetyl-alpha-D-muramyl(oyl-L-Ala-gamma-D-Glu-L-Lys-D-Ala-D-Ala)-diphosphoundecaprenol 4-beta-N-acetylglucosaminlytransferase | UDP-N-acetylglucosamine + MurAc(oyl-L-Ala-D-gamma-Glu-L-Lys-D-Ala-D-Ala)-diphospho- undecaprenol <-> UDP + Undecaprenyl-diphospho-N-acetylmuramoyl-(N-acetylglucosamine)-L-alanyl-gamma-D-glutamyl-L-lysyl-D-alanyl-D-alanine | cytosol | 2.4.1.227 | CCX75987.1 | -
Undecaprenyl-diphospho-N-acetylmuramoyl-(N-acetylglucosamine)-L-alanyl-gamma-D-glutamyl-L-lysyl-D-alanyl-D-alanine:ammonia ligase (ADP-forming) | Undecaprenyl-diphospho-N-acetylmuramoyl-(N-acetylglucosamine)-L-alanyl-gamma-D-glutamyl-L-lysyl-D-alanyl-D-alanine + ATP + NH3 -> Undecaprenyl-diphospho-N-acetylmuramoyl-(N-acetylglucosamine)-L-alanyl-D-isoglutaminyl-L-lysyl-D-alanyl-D-alanine + ADP + Phosphate + H+ | cytosol | 6.3.5.- | CCX73348.1 | -
Undecaprenyl-diphosphate phosphohydrolase | Bactoprenyl diphosphate + H2O -> Phosphate + 2 H+ + Undecaprenylphosphate | cytosol | 3.6.1.27 | CCX73466.1 | -

Genes: CCX75987.1, CCX74709.1, CCX73348.1, CCX75002.1, CCX73466.1